SRR9275548.asm1 (Gibbons-Lab/2021_microbiome_course_data): genome-scale metabolic model of an organism or community that the file does not name
File SRR9275548.asm1.xml.gz in the GitHub repository Gibbons-Lab/2021_microbiome_course_data.
Description: This model was built with CarveMe version 1.5.1

The model has 3068 reactions, 1784 metabolites and 1187 genes. Metabolites by compartment: cytosol 1131, extracellular space 327, periplasm 326.
The model file names no subsystems; reactions are grouped by the subsystem or pathway that their identifiers have in BiGG, VMH, KEGG or MetaCyc, so a group may be only a fragment of its pathway.

Subsystems (reactions, genes):
- Exchange and demand reactions: 320, 0
- Transport, Inner Membrane: 259, 157
- Transport: 189, 187
- Alternate Carbon Metabolism: 158, 165
- Cofactor and Prosthetic Group Biosynthesis: 133, 156
- Nucleotide Salvage Pathway: 132, 99
- Transport, Outer Membrane Porin: 122, 8
- Glycerophospholipid metabolism: 122, 28
- PHAs Metabolism: 94, 3
- Transport, Outer Membrane: 66, 9
- Transport, extracellular: 65, 60
- Inorganic Ion Transport and Metabolism: 59, 73
- Reactions with no subsystem: 56, 44
- Nucleotide Metabolism: 51, 25
- Amino Acid Metabolism: 48, 31
- Arginine and proline metabolism: 48, 42
- Cell Envelope Biosynthesis: 43, 51
- Glycolysis / Gluconeogenesis: 34, 68
- Murein Recycling: 31, 29
- Fatty Acid Metabolism: 31, 11
- Purine and Pyrimidine Biosynthesis: 29, 47
- Methionine Metabolism: 28, 26
- Membrane Lipid Metabolism: 26, 14
- Oxidative Phosphorylation: 26, 45
- Cofactor and Prosthetic Group Metabolism: 26, 34
- Valine, leucine, and isoleucine metabolism: 25, 24
- Transport, ABC system: 22, 13
- Pyruvate metabolism: 22, 37
- Tyrosine, Tryptophan, and Phenylalanine Metabolism: 22, 38
- Pyrimidine metabolism: 20, 11
- Amino acids and related molecules: 19, 15
- Folate Metabolism: 19, 26
- Butanoate metabolism: 18, 23
- Histidine metabolism: 18, 20
- Cysteine Metabolism: 17, 29
- Nitrogen metabolism: 17, 13
- Carbohydrates and related molecules: 17, 13
- Transport, solvent extrusion: 17, 7
- Threonine and Lysine Metabolism: 17, 30
- Starch and sucrose metabolism: 16, 18
- Pentose phosphate pathway: 16, 26
- Alternate Carbon and Nitrogen source, Dipeptide Metabolism: 15, 2
- Citric Acid Cycle: 15, 20
- Glycine and Serine Metabolism: 15, 20
- Carbohydrate Metabolism: 14, 12
- Purine metabolism: 14, 12
- Secondary transporters: 12, 18
- ATP-driven transport: 12, 14
- Murein Biosynthesis: 12, 11
- Nucleotides and nucleic acids: 11, 10
- Xenobiotic tolerance: 11, 4
- Alanine and Aspartate Metabolism: 10, 26
- Fructose and mannose metabolism: 9, 12
- Glycine, serine and threonine metabolism: 9, 12
- Valine, leucine and isoleucine degradation: 9, 5
- Glutamate metabolism: 9, 25
- Nucleotides: 8, 10
- Iron uptake and metabolism: 8, 5
- Metabolite Repair: 8, 2
- Central Metabolism: 7, 9
- Alternate Carbon, Levulinate Metabolism: 7, 2
- Energy Production and Conversion: 7, 6
- Lipids: 7, 7
- Vitamins and Cofactor Biosynthesis: 7, 7
- Aromatic Compound degradation: 7, 7
- Alternate Carbon and Nitrogen source, Amines and Polyamines Metabolism: 7, 3
- Galactose metabolism: 7, 9
- Fatty acid activation: 7, 7
- Mannan Metabolism: 7, 1
- Lipid Metabolism: 7, 5
- Alternate Carbon and Nitrogen source, D Amino acids Metabolism: 6, 1
- Lysine biosynthesis: 6, 5
- Methylglyoxal Metabolism: 6, 11
- Fatty Acid Degradation: 6, 8
- Propanoate metabolism: 6, 6
- Transport of unknown mechanism: 6, 1
- Folate biosynthesis: 6, 5
- Glyoxylate and dicarboxylate metabolism: 6, 13
- NAD Metabolism: 6, 8
- Polyprenyl Metabolism: 6, 4
- Aromatic Compounds Degradation, B Ketoadipate pathway: 5, 0
- Glyoxylate Metabolism: 5, 6
- Other Amino Acid Metabolism: 5, 4
- Redox Metabolism: 5, 8
- Phenylalanine, tyrosine and tryptophan biosynthesis: 5, 5
- PEP-dependent transporter: 5, 10
- 4 hydroxyphenylacetate catabolism: 5, 1
- Xylan Metabolism: 5, 4
- Anaplerotic Reactions: 5, 9
- Selenoamino acid metabolism: 4, 5
- Stickland Reaction: 4, 3
- Alginate biosynthesis: 4, 2
- Heavy Metal Tolerance: 4, 1
- Oxidoreduction of electron transfer metabolites: 4, 6
- Membrane bioenergetics: 4, 6
- Pyrimidine catabolism: 4, 4
- Sterol Biosynthesis: 4, 1
- Fatty acid synthesis: 4, 8
- TCA cycle: 4, 10
- Terpenoid backbone biosynthesis: 4, 4
- Cell Wall/Membrane/Envelope Metabolism: 4, 4
- Amino acid metabolism: Valine, Leucine and Isoleucine biosynthesis: 3, 2
- Riboflavin metabolism: 3, 7
- Thiamine metabolism: 3, 3
- Purine metabolism (De novo): 3, 4
- Sulfur metabolism: 3, 4
- Vitamin B12 and protoheme metabolism: 3, 3
- Nicotinate and nicotinamide metabolism: 3, 2
- One carbon pool by folate: 3, 5
- Channel-type facilitator: 3, 8
- Inositol phosphate metabolism: 3, 3
- 1 2 Propanediol Catabolism: 2, 3
- Pantothenate and CoA biosynthesis: 2, 2
- Ubiquinone and other terpenoid-quinone biosynthesis: 2, 3
- Alanine, aspartate and glutamate metabolism: 2, 2
- Benzoate degradation: 2, 1
- Aromatic Acid Breakdown: 2, 2
- Pentose and glucuronate interconversions: 2, 3
- aminophosphonate metabolism: 2, 2
- Phosphonate and phosphinate metabolism: 2, 2
- Coenzymes and prosthetic groups: 2, 3
- Glycerolipid metabolism: 2, 8
- Tryptophan metabolism: 2, 6
- beta-Alanine metabolism: 2, 2
- ROS Detoxification: 2, 3
- Aromatic Compounds Degradation, Phenylacetyl CoA Catabolom: 2, 1
- Alternate Carbon, Ascorbate and Aldarate Metabolism: 2, 1
- Lysine metabolism: 2, 1
- Phosphate and sulfur: 2, 0
- Cholesterol metabolism: 2, 5
- Putative Transporters: 2, 2
- Glucan Metabolism: 2, 2
- Glutathione metabolism: 2, 4
- Nitrite metabolism: 2, 2
- Tyrosine metabolism: 2, 1
- Biomass and maintenance functions: 2, 2
- Phenylalanine metabolism: 2, 1
- Phosphonate and phosphate metabolism: 2, 2
- Inorganic polyphosphates metabolism: 2, 1
- Glycogen and sucrose metabolism: 2, 2
- Aminosugar metabolism: 2, 5
- Alternate Carbon: 1, 1
- Urea cycle and metabolism of amino groups: 1, 1
- Cofactor and Prosthetic Group Biosynthesis, Thiamine Metabolism: 1, 0
- PHB byosynthesis: 1, 1
- Aminosugars metabolism: 1, 2
- Alternate Carbon, Butanediol Metabolism: 1, 1
- Vitamins & Cofactor Biosynthesis: 1, 0
- Amino acid metabolism: Cysteine and Methionine metabolism: 1, 1
- IMP Biosynthesis: 1, 2
- Lysine degradation: 1, 0
- Cofactor and Prosthetic Group Biosynthesis, Pantothenate and CoA Biosynthesis: 1, 1
- Urea cycle/amino group metabolism: 1, 1
- Cell Envelope Biosynthesis, Cellulose Metabolism: 1, 1
- Alternate Carbon and Nitrogen source, Nucleotide Metabolism: 1, 0
- Other function: 1, 1
- Alternate Carbon and Nitrogen source, Ectoine Metabolism: 1, 0
- Pyrimidine Biosynthesis: 1, 1
- Methionine Salvage: 1, 0
- Energy Metabolism: 1, 2
- Methane metabolism: 1, 6
- Photorespiration/Glyoxylate Degredation: 1, 1
- Hydrogen production: 1, 3
- Phenylacetyl-CoA pathway: 1, 1
- Teichoic acid biosynthesis: 1, 3
- Sulfite metabolism: 1, 0
- Citrate cycle (TCA cycle): 1, 1
- Fatty acid elongation: 1, 6
- Laminarine Metabolism: 1, 2
- Membrane Metabolism: 1, 1
- Photosynthesis: 1, 1
- Cofactor and Prosthetic Group Biosynthesis, Terpenoid backbone biosynthesis: 1, 1
- Inositol Metabolism: 1, 1
- Cofactor biosynthesis: Folate biosynthesis: 1, 2
- Respiratory chain: 1, 7
- Other: 1, 0
- ORN transport: 1, 1
- Porphyrin and chlorophyll metabolism: 1, 1
- Gluconeogenesis: 1, 0
- Glyoxylate Biosynthesis: 1, 0
- Aromatic Compounds Degradation, Homogentisate pathway: 1, 0
- CoA Biosynthesis: 1, 2
- Translation: 1, 1
- Vitamin B6 metabolism: 1, 1
- Raffinose Metabolism: 1, 1
- Alternate Carbon source: 1, 1
- FUM transport: 1, 1
- Thiamin Biosynthesis: 1, 1
- Amino sugar and nucleotide sugar metabolism: 1, 1
- Peptidoglycan Metabolism: 1, 2

Biomass reaction Biomass reaction: 0.000223 10-Formyltetrahydrofolate + 0.513689 L-Alanine + 0.000223 S-Adenosyl-L-methionine + 0.295792 L-Arginine + 0.241055 L-Asparagine + 0.241055 L-Aspartate + 54.1248 ATP + 0.005205 Calcium + 0.005205 Chloride + 0.000576 Coenzyme A + 0.0001 Co2+ + 0.133508 CTP + 0.000709 Copper + 0.09158 L-Cysteine + 0.026166 DATP + 0.027017 DCTP + 0.027017 DGTP + 0.026166 DTTP + 0.000223 Flavin adenine dinucleotide oxidized + 0.006715 Fe2+ + 0.007808 Iron (Fe3+) + 0.26316 L-Glutamine + 0.26316 L-Glutamate + 0.612638 Glycine + 0.215096 GTP + 48.6015 H2O + 0.094738 L-Histidine + 0.290529 L-Isoleucine + 0.195193 Potassium + 0.450531 L-Leucine + 0.343161 L-Lysine + 0.153686 L-Methionine + 0.008675 Magnesium + 0.000223 5,10-Methylenetetrahydrofolate + 0.000691 Manganese + 0.0001 Menaquinol 8 + 0.001831 Nicotinamide adenine dinucleotide + 0.000447 Nicotinamide adenine dinucleotide phosphate + 0.185265 L-Phenylalanine + 0.221055 L-Proline + 0.000223 Pyridoxal 5'-phosphate + 0.000223 Riboflavin C17H20N4O6 + 0.215792 L-Serine + 0.004338 Sulfate + 0.000223 5,6,7,8-Tetrahydrofolate + 0.000223 Thiamine diphosphate + 0.253687 L-Threonine + 0.056843 L-Tryptophan + 0.137896 L-Tyrosine + 0.1 Undecaprenyl-diphospho-N-acetylmuramoyl-(N-acetylglucosamine)-L-ala-D-glu-meso-2,6-diaminopimeloyl-D-ala-D-ala + 0.144104 UTP + 0.423162 L-Valine + 0.000341 Zinc => 53.95 ADP + 53.95 H+ + 53.9457 Phosphate + 0.773903 Diphosphate